Glycine and Serine Metabolism in Bacillus pseudofirmus OF4
Subsystem of EMBL GEMs Bacillus pseudofirmus OF4, a genome-scale metabolic model of Bacillus pseudofirmus OF4. It holds 9 reactions and 10 genes.
The model file names no subsystems; reactions are grouped by the subsystem or pathway that their identifiers have in BiGG, VMH, KEGG or MetaCyc, so a group may be only a fragment of its pathway.

- NADP+ + D-Serine <-> 2-Aminomalonate semialdehyde + H+ + NADPH in the cytosol. D-serine dehydrogenase, encoded by WP_012960196.1.
- NADP+ + L-Serine <-> 2-Aminomalonate semialdehyde + H+ + NADPH in the cytosol. L-serine dehydrogenase (EC 1.1.1.276), encoded by WP_012958305.1 or WP_012960196.1.
- ATP + (R)-Glycerate -> D-Glycerate 2-phosphate + ADP + H+ in the cytosol. Glycerate kinase (EC 2.7.1.31), encoded by WP_012957289.1.
- 3-Phospho-D-glycerate + NAD+ -> 3-Phosphohydroxypyruvate + H+ + NADH in the cytosol. Phosphoglycerate dehydrogenase (EC 1.1.1.95), encoded by WP_012958447.1 or WP_012960283.1.
- 3-Phosphohydroxypyruvate + L-Glutamate -> 2-Oxoglutarate + O-Phospho-L-serine in the cytosol. Phosphoserine transaminase (EC 2.6.1.52), encoded by WP_012957717.1.
- H2O + O-Phospho-L-serine -> Phosphate + L-Serine in the cytosol. Phosphoserine phosphatase (L-serine) (EC 3.1.3.3), encoded by WP_012957264.1.
- L-Serine + 5,6,7,8-Tetrahydrofolate <-> Glycine + H2O + 5,10-Methylenetetrahydrofolate in the cytosol. Glycine hydroxymethyltransferase, reversible (EC 2.1.2.1), encoded by WP_012960713.1.
- Acetyl-CoA + Glycine <-> L-2-Amino-3-oxobutanoate + CoA in the cytosol. Glycine C-acetyltransferase (EC 2.3.1.37), no gene assigned.
- L-Serine -> Ammonium + Pyruvate in the cytosol. L-serine deaminase (EC 4.3.1.19), encoded by WP_012959428.1 and WP_012959429.1.

Genes: WP_012960196.1, WP_012960713.1, WP_012957289.1, WP_012958305.1, WP_012958447.1, WP_012960283.1, WP_012957717.1, WP_012957264.1, WP_012959428.1, WP_012959429.1